A KEGG organism pathway
Organism: Halomonas sp. A40-4 (Prokaryotes > Bacteria > other Gammaproteobacteria > Halomonas)
Projected from a reference pathway through KEGG orthologs, so not all of it need apply to this organism.
Only part of this genome's gene assignments is listed here.

Reactions
* Benzoyl phosphate => Benzoate. Benzoyl phosphate + H2O <=> Benzoate + Orthophosphate (R01421, EC 3.6.1.7). Catalysed by acylphosphatase: yccX (IT895_09280).

Other genes on the map
* IT895_18380: p-hydroxycinnamoyl CoA hydratase/lyase [K18383; EC 4.1.2.61]

The pathway described above: Aminobenzoate degradation - Halomonas sp. A40-4
KEGG pathway hspe00627
Class: Metabolism > Xenobiotics biodegradation and metabolism
